Path2Models BMID000000140641: Valine, leucine and isoleucine degradation
Organism: Acinetobacter baumannii MDR-ZJ06
23 reactions and 32 genes.
The model assigns no subsystems; reactions are grouped by the KEGG pathway of their KEGG reaction, so a group may be only a fragment of its pathway. Arrows are two-way because the pipeline did not curate directions.

1. succinyl-CoA:acetoacetate CoA-transferase (MNXR3946_i), EC 2.8.3.5
   acetoacetate + succinyl-CoA(5-) <-> acetoacetyl-CoA(4-) + succinate(2-)  (intracellular)
   Genes: ABZJ_01936 or ABZJ_01937

2. Acetyl-CoA:acetyl-CoA C-acetyltransferase (MNXR341_i), EC 2.3.1.16, 2.3.1.9
   CoA + acetoacetyl-CoA(4-) <-> 2 acetyl-CoA(4-)  (intracellular)
   Genes: ABZJ_01552 or ABZJ_01934 or ABZJ_02407 or ABZJ_03275 or ABZJ_03285

3. (S)-3-hydroxy-3-methylglutaryl-CoA acetoacetate-lyase (acetyl-CoA-forming) (MNXR2984_i), EC 4.1.3.4
   acetoacetate + acetyl-CoA(4-) <-> (3S)-3-hydroxy-3-methylglutaryl-CoA(5-)  (intracellular)
   Genes: ABZJ_01567

4. (S)-3-Hydroxy-3-methylglutaryl-CoA hydro-lyase (trans-3-methylglutaconyl-CoA-forming) (MNXR31881_i), EC 4.2.1.18
   H2O + 3-methylglutaconyl-CoA <-> (3S)-3-hydroxy-3-methylglutaryl-CoA(5-)  (intracellular)
   Genes: ABZJ_01569

5. 3-Methylcrotonoyl-CoA:carbon-dioxide ligase (ADP-forming) (MNXR35990_i), EC 6.4.1.4
   H(+) + ADP + phosphate + 3-methylglutaconyl-CoA <-> ATP + 3-methylbut-2-enoyl-CoA + bicarbonate  (intracellular)
   Genes: ABZJ_01568 or ABZJ_01570

6. 3-Hydroxyisopentyl-CoA hydro-lyase (MNXR5605_i), EC 4.2.1.17
   H2O + 3-methylbut-2-enoyl-CoA <-> 3-hydroxyisovaleryl-CoA  (intracellular)
   Genes: ABZJ_00135 or ABZJ_00349 or ABZJ_01503 or ABZJ_03286

7. 3-methylbutanoyl-CoA:(acceptor) 2,3-oxidoreductase (MNXR54968_i), EC 1.3.8.4, 1.3.8.7, 1.3.99.10, 1.3.99.3
   H(+) + isovaleryl-CoA + FAD <-> H(+) + FADH2 + 3-methylbut-2-enoyl-CoA  (intracellular)
   Genes: ABZJ_01571

8. (2S,3S)-3-Hydroxy-2-methylbutanoyl-CoA hydro-liase (MNXR1873_i), EC 4.2.1.17
   H2O + 2-methylbut-2-enoyl-CoA <-> (2S,3S)-3-hydroxy-2-methylbutanoyl-CoA(4-)  (intracellular)
   Genes: ABZJ_00135 or ABZJ_00349 or ABZJ_01503 or ABZJ_03286

9. (2S,3S)-3-hydroxy-2-methylbutanoyl-CoA:NAD+ oxidoreductase (MNXR2909_i), EC 1.1.1.178, 1.1.1.35
   H(+) + NADH(2-) + 2-methylacetoacetyl-CoA(4-) <-> (2S,3S)-3-hydroxy-2-methylbutanoyl-CoA(4-) + NAD(+)  (intracellular)
   Genes: ABZJ_00349 or ABZJ_03286

10. enzyme N6-(dihydrolipoyl)lysine:NAD+ oxidoreductase (MNXR60456_i), EC 1.8.1.4
   H(+) + NADH(2-) + Enzyme N6-(lipoyl)lysine <-> dihydrolipoylprotein + NAD(+)  (intracellular)
   Genes: ABZJ_01903 or ABZJ_03132 or ABZJ_03369 or ABZJ_03133 or ABZJ_03135 or ABZJ_01900 or ABZJ_01901 or ABZJ_01902 or ABZJ_03716 or ABZJ_03717

11. (S)-2-methylbutanoyl-CoA:enzyme N6-(dihydrolipoyl)lysine S-(2-methylbutanoyl)transferase (MNXR59455_i), EC 2.3.1.168
   dihydrolipoylprotein + 2-methylbutanoyl-CoA <-> CoA + [Dihydrolipoyllysine-residue (2-methylpropanoyl)transferase] S-(2-methylbutanoyl)dihydrolipoyllysine  (intracellular)
   Genes: ABZJ_01903 or ABZJ_03132 or ABZJ_03369

12. R07604 (MNXR60448_i), EC 1.2.4.4
   H(+) + [Dihydrolipoyllysine-residue (2-methylpropanoyl)transferase] S-(2-methylbutanoyl)dihydrolipoyllysine + Thiamine diphosphate <-> 2-Methyl-1-hydroxybutyl-TPP + Enzyme N6-(lipoyl)lysine  (intracellular)
   Genes: ABZJ_01903 or ABZJ_03132 or ABZJ_03369

13. R07603 (MNXR60447_i), EC 1.2.4.4
   2 H(+) + (S)-3-methyl-2-oxovalerate + Thiamine diphosphate <-> CO(2) + 2-Methyl-1-hydroxybutyl-TPP  (intracellular)
   Genes: ABZJ_01903 or ABZJ_03132 or ABZJ_03369

14. (S)-Methylmalonate semialdehyde:NAD+ oxidoreductase (CoA-propanoylating) (MNXR3609_i), EC 1.2.1.27
   CoA + NAD(+) + (S)-methylmalonate semialdehyde <-> NADH(2-) + CO(2) + propionyl-CoA(4-)  (intracellular)
   Genes: ABZJ_00131 or ABZJ_02566 or ABZJ_02811

15. 3-Hydroxy-2-methylpropanoate:NAD+ oxidoreductase (MNXR2960_i), EC 1.1.1.31, 1.1.1.35
   3-hydroxy-2-isobutyrate + NAD(+) <-> H(+) + NADH(2-) + (S)-methylmalonate semialdehyde  (intracellular)
   Genes: ABZJ_00349 or ABZJ_03286

16. L-Alanine:3-oxopropanoate aminotransferase (MNXR6030_i), EC 2.6.1.18
   L-alanine zwitterion + (S)-methylmalonate semialdehyde <-> (S)-3-aminoisobutyric acid zwitterion + pyruvate  (intracellular)
   Genes: ABZJ_02567

17. L-leucine:NAD+ oxidoreductase (deaminating) (MNXR5732_i), EC 1.4.1.9
   H(+) + NADH(2-) + NH4(+) + 4-methyl-2-oxopentanoate <-> L-leucine zwitterion + H2O + NAD(+)  (intracellular)
   Genes: ABZJ_03339

18. L-Leucine:2-oxoglutarate aminotransferase (MNXR31792_i), EC 2.6.1.42, 2.6.1.6, 2.6.1.67
   4-methyl-2-oxopentanoate + L-glutamate <-> L-leucine zwitterion + 2-oxoglutarate  (intracellular)
   Genes: ABZJ_03339

19. L-Valine:2-oxoglutarate aminotransferase (MNXR32586_i), EC 2.6.1.42, 2.6.1.6
   3-methyl-2-oxobutanoate + L-glutamate <-> L-valine zwitterion + 2-oxoglutarate  (intracellular)
   Genes: ABZJ_03339 or ABZJ_01667

20. L-Isoleucine:2-oxoglutarate aminotransferase (MNXR31743_i), EC 2.6.1.42, 2.6.1.67
   2-oxoglutarate + L-isoleucine zwitterion <-> (S)-3-methyl-2-oxovalerate + L-glutamate  (intracellular)
   Genes: ABZJ_03339

21. L-Isoleucine:oxygen oxidoreductase (deaminating) (MNXR5949_i), EC 1.4.3.2
   H2O + L-isoleucine zwitterion + dioxygen <-> NH4(+) + hydrogen peroxide + (S)-3-methyl-2-oxovalerate  (intracellular)
   Genes: ABZJ_03339

22. L-Valine:NAD+ oxidoreductase(deaminating) (MNXR14818_i), EC 1.4.1.23, 1.4.1.9
   H(+) + NADH(2-) + NH4(+) + 3-methyl-2-oxobutanoate <-> L-valine zwitterion + H2O + NAD(+)  (intracellular)
   Genes: ABZJ_01667 or ABZJ_03339

23. (S)-3-Hydroxyisobutyryl-CoA hydro-lyase (MNXR32870_i), EC 4.2.1.17
   H2O + methacrylyl-CoA <-> (S)-3-hydroxyisobutyryl-CoA  (intracellular)
   Genes: ABZJ_00135 or ABZJ_00349 or ABZJ_01503 or ABZJ_03286